AGORA2 Escherichia coli DEC10A: Arginine and proline metabolism
Organism: Escherichia coli DEC10A
44 reactions and 75 genes.

- 1-Pyrroline-4-hydroxy-2-carboxylate + Water + proton ⇌ 2,5-Dioxopentanoate + Ammonium in the cytosol. 1-Pyrroline-4-hydroxy-2-carboxylate aminohydrolase (decyclizing) (EC 3.5.4.22), encoded by BD17_RS02680.
- 5-Deoxyadenosine + Water → 5-deoxyribose + Adenine in the cytosol. 5-deoxyadenosine nuclosidase, no gene assigned.
- trans-Aconitate + S-Adenosyl-L-methionine → E-3-carboxy-2-pentenedioate 6-methyl ester + S-Adenosyl-L-homocysteine in the cytosol. Trans-aconitate methyltransferase (EC 2.1.1.144), encoded by WP_072097594.1 or BD17_RS10575.
- S-Adenosyl-L-methionine + [Myeline basic protein] L-arginine ⇌ S-Adenosyl-L-homocysteine + proton + [Myeline basic protein] N(omega)-methyl-L-arginine in the cytosol. S-Adenosyl-L-methionine:[myelin-basic-protein]-arginine N-omega methyltransferase, encoded by WP_000096053.1.
- N(2)-acetyl-L-ornithine + 2-Oxoglutarate ⇌ 2-acetamido-5-oxopentanoate + L-glutamate in the cytosol. acetylornithine transaminase (EC 2.6.1.11), encoded by 868180.3.5098_7.peg.
- ATP + L-glutamate → ADP + L-Glutamate 5-phosphate in the cytosol. glutamate 5-kinase (EC 2.7.2.11), encoded by 868180.3.370.peg.
- L-Glutamate 5-phosphate + proton + Nicotinamide adenine dinucleotide phosphate - reduced ⇌ L-Glutamate 5-semialdehyde + Nicotinamide adenine dinucleotide phosphate + hydrogenphosphate in the cytosol. Glutamate-5-semialdehyde dehydrogenase, reversible (EC 1.2.1.41), encoded by 868180.3.371.peg.
- N(2)-acetyl-L-ornithine + L-glutamate ⇌ N-acetyl-L-glutamate(2-) + Ornithine in the cytosol. ornithine transacetylase (EC 2.3.1.35), encoded by 868180.3.5097.peg.
- N-acetyl-L-glutamate(2-) + ATP → N-acetyl-L-gamma-glutamyl phosphate(3-) + ADP in the cytosol. acetylglutamate kinase (EC 2.7.2.8), encoded by (BD17_RS25365 or WP_001362445.1) or (BD17_RS25365 or WP_001362445.1).
- 4-Aminobutanoate + L-arginine ⇌ 4-Guanidinobutanoate + Ornithine in the cytosol. L-Arginine:glycine amidinotransferase, encoded by WP_000130189.1 or BD17_RS25305 or BD17_RS00715 or WP_001338929.1 or BD17_RS16575 or BD17_RS05295.
- 4-Guanidinobutanoate + Water ⇌ 4-Aminobutanoate + Urea in the cytosol. 4-Guanidinobutanoate amidinohydrolase, encoded by BD17_RS02305 or WP_001299008.1.
- Water + 2 proton + Urea → Carbon dioxide + 2 Ammonium in the cytosol. urease (EC 3.5.1.5), encoded by (BD17_RS06720 and BD17_RS06730 and BD17_RS06725) or (BD17_RS06715 and (WP_000966485.1 or BD17_RS06735) and (WP_001021388.1 or BD17_RS06745) and (BD17_RS06740 or WP_001142971.1)).
- S-Adenosyl-L-methionine + proton → S-Adenosylmethioninamine + Carbon dioxide in the cytosol. Adenosylmethionine Decarboxylase (EC 4.1.1.50), encoded by BD17_RS01295.
- Allophanate + Water + 3 proton → 2 Carbon dioxide + 2 Ammonium in the cytosol. allophanate hydrolase (EC 3.5.1.54), encoded by BD17_RS04305 and BD17_RS04310.
- 4-Guanidinobutanamide + Water → 4-Guanidinobutanoate + Ammonium in the cytosol. amidase (EC 3.5.1.4), encoded by BD17_RS22500.
- Water + 2-Phenylacetamide → Ammonium + phenylacetate in the cytosol. amidase (EC 3.5.1.4), encoded by BD17_RS22500.
- Acetamide + Water → Acetate + Ammonium in the cytosol. amidase (EC 3.5.1.4), encoded by BD17_RS22500.
- Acrylamide + Water → acrylate + Ammonium in the cytosol. amidase (EC 3.5.1.4), encoded by BD17_RS22500.
- L-arginine + proton → agmatinium(2+) + Carbon dioxide in the cytosol. arginine decarboxylase (EC 4.1.1.19), encoded by BD17_RS26055 or BD17_RS19370 or (WP_001295380.1 or WP_001307519.1).
- agmatinium(2+) + Water → Putrescine + Urea in the cytosol. agmatinase (EC 3.5.3.11), encoded by BD17_RS19360 or WP_001334702.1.
- Putrescine + Spermidine ⇌ trimethylenediaminium + Homospermidine in the cytosol. Spermidine:putrescine 4-aminobutyltransferase, encoded by WP_001341952.1 or BD17_RS23055.
- 2 Putrescine ⇌ Homospermidine + Ammonium in the cytosol. Putrescine:putrescine 4-aminobutyltransferase (ammonia-forming), encoded by WP_001341952.1 or BD17_RS23055.
- 2-Oxoglutarate + Putrescine → 4-Aminobutanal + L-glutamate in the cytosol. Putrescine Transaminase (EC 2.6.1.29), encoded by WP_001297164.1 or BD17_RS20150.
- L-arginine ⇌ D-arginine in the cytosol. Arginine racemase, encoded by BD17_RS15945 or BD17_RS23575.
- L-arginine + Succinyl-CoA → Coenzyme A + proton + N2-Succinyl-L-arginine in the cytosol. Arginine succinyltransferase (EC 2.3.1.109), encoded by BD17_RS11880 or WP_000989414.1.
- 2 Water + 2 proton + N2-Succinyl-L-arginine → Carbon dioxide + 2 Ammonium + N2-Succinyl-L-ornithine in the cytosol. Succinylarginine dihydrolase (EC 2.6.1.69), encoded by BD17_RS11870 or WP_000994998.1.
- ATP + Carbon dioxide + Ammonium → ADP + Carbamoyl phosphate + 2 proton in the cytosol. Carbamate kinase, encoded by BD17_RS03225 or WP_000855357.1 or BD17_RS02215 or WP_000661649.1.
- N(2)-acetyl-L-ornithine + Carbamoyl phosphate → N-Acetyl-L-citrulline + hydrogenphosphate in the cytosol. N-acetylornithine carbamoyltransferase (EC 2.1.3.9), encoded by BD17_RS16580 or BD17_RS19310 or WP_000098614.1 or WP_000087263.1.
- creatinine + Water + proton ⇌ N-Methylhydantoin + Ammonium in the cytosol. Creatinine iminohydrolase, encoded by BD17_RS09295 or WP_001176295.1.
- 2-Oxoglutarate + erythro-4-hydroxy-L-glutamate(1-) → 4-hydroxy-2-oxoglutarate(2-) + L-glutamate in the cytosol. L-Erythro-4-Hydroxyglutamate:2-Oxoglutarate Aminotransferase (EC 2.6.1.1), encoded by BD17_RS05825.
- 4-hydroxy-2-oxoglutarate(2-) ⇌ glyoxylate + Pyruvate in the cytosol. 2-dehydro-3-deoxy-phosphogluconate aldolase (EC 4.1.2.14), encoded by ((BD17_RS12620 or BD17_RS19320) and BD17_RS12620) or (BD17_RS12620 or BD17_RS19320).
- gamma-glutamyl-gamma-butyraldehyde + Water + Nicotinamide adenine dinucleotide phosphate ⇌ gamma-glutamyl-gamma aminobutyric acid + 2 proton + Nicotinamide adenine dinucleotide phosphate - reduced in the cytosol. gamma-glutamyl-gamma aminobutyric acid dehydrogenase (EC 1.2.1.-), encoded by BD17_RS09430 or (WP_000799956.1 or BD17_RS22070 or WP_001289165.1).
- gamma-glutamyl-gamma-butyraldehyde + Water + Nicotinamide adenine dinucleotide ⇌ gamma-glutamyl-gamma aminobutyric acid + 2 proton + Nicotinamide adenine dinucleotide - reduced in the cytosol. Gamma-glutamyl-gamma aminobutyric acid dehydrogenase, NAD (EC 1.2.1.-), encoded by BD17_RS09430 or (WP_000799956.1 or WP_001289165.1 or BD17_RS22070).
- 5-Methylthioadenosine + Water → 5-Methylthio-D-ribose + Adenine in the cytosol. methylthioadenosine nucleosidase (EC 3.2.2.16), encoded by BD17_RS01500 and BD17_RS01500.
- Nicotinamide adenine dinucleotide phosphate + L-proline ⇌ 1-Pyrroline-5-carboxylate + 2 proton + Nicotinamide adenine dinucleotide phosphate - reduced in the cytosol. L-ProlineNADP+ 5-oxidoreductase (EC 1.5.1.2), encoded by BD17_RS02535 or WP_001295331.1.
- Nicotinamide adenine dinucleotide + L-proline → 1-Pyrroline-5-carboxylate + 2 proton + Nicotinamide adenine dinucleotide - reduced in the cytosol. L-ProlineNAD+ 5-Oxidoreductase (EC 1.5.1.2, 1.5.99.8), encoded by WP_001295331.1 or BD17_RS02535.
- Flavin adenine dinucleotide oxidized + L-proline → 1-Pyrroline-5-carboxylate + Flavin adenine dinucleotide reduced + proton in the cytosol. Proline Dehydrogenase (EC 1.5.-.-, 1.5.99.8), encoded by BD17_RS06535.
- trans-4-hydroxy-L-proline + Flavin adenine dinucleotide oxidized ⇌ L-1-Pyrroline-3-hydroxy-5-carboxylate + Flavin adenine dinucleotide reduced + proton in the cytosol. Proline dehydrogenase (trans-4-Hydroxy-L-proline) (EC 1.5.99.8), encoded by BD17_RS06535.
- Water + Nicotinamide adenine dinucleotide + N2-Succinyl-L-glutamate 5-semialdehyde → 2 proton + Nicotinamide adenine dinucleotide - reduced + N2-Succinyl-L-glutamate in the cytosol. Succinylglutamic semialdehyde dehydrogenase (EC 1.2.1.71), encoded by BD17_RS11875.
- Water + N2-Succinyl-L-glutamate → L-glutamate + Succinate in the cytosol. Succinylglutamate desuccinylase (EC 3.5.1.96), encoded by (WP_000368506.1 or BD17_RS11865) or (BD17_RS11865 or WP_000368506.1).
- Glutathionylspermidine + Water → Reduced glutathione + Spermidine in the cytosol. Glutathionylspermidine amidase (EC 3.5.1.78), encoded by BD17_RS19710.
- ATP + Reduced glutathione + Spermidine → ADP + Glutathionylspermidine + proton + hydrogenphosphate in the cytosol. Glutathionylspermidine synthetase (EC 6.3.1.8), encoded by BD17_RS19710.
- Acetyl-CoA + Spermidine → N(1)-acetylspermidinium(2+) + Coenzyme A + proton in the cytosol. Spermidine acetyltransferase (EC 2.3.1.57), encoded by BD17_RS11015 or WP_001138576.1.
- Acetyl-CoA + Spermidine → Coenzyme A + proton + N(8)-acetylspermidinium(2+) in the cytosol. Spermidine acetyltransferase (N8) (EC 2.3.1.57, 2.6.1.29), encoded by WP_001138576.1 or BD17_RS11015.